fatty acid elongation -- saturated in an organism or community that the file does not name
Subsystem of GCA_000024265.1 (dienerlab/2026_strain_course), a genome-scale metabolic model of an organism or community that the file does not name. It holds 89 reactions and 10 genes.

1. Dodecanoyl-[acyl-carrier protein]:malonyl-CoA C-acyltransferase(decarboxylating, oxoacyl- and enoyl-reducing), EC 2.3.1.85, 2.3.1.86
   H+ + NADH + (2E)-Dodecenoyl-[acp] => NAD + Dodecanoyl-ACP  (cytosol)
   Genes: CP001726_1_1790 or CP001726_1_1815 or CP001726_1_1828 or CP001726_1_1850 or CP001726_1_1985 or CP001726_1_2874 or CP001726_1_3093

2. dodecanoyl-[acyl-carrier-protein]:malonyl-[acyl-carrier-protein] C-acyltransferase (decarboxylating), EC 2.3.1.85, 2.3.1.86
   H+ + Dodecanoyl-ACP + Malonyl-acyl-carrierprotein- => CO2 + 3-oxotetradecanoyl-acp + ACP  (cytosol)
   Genes: CP001726_1_1790 or CP001726_1_1815 or CP001726_1_1828 or CP001726_1_1850 or CP001726_1_1982 or CP001726_1_1983 or CP001726_1_2874 or CP001726_1_2883 or CP001726_1_3093

3. (3R)-3-Hydroxytetradecanoyl-[acyl-carrier-protein]:NADP+ oxidoreductase, EC 2.3.1.85, 2.3.1.86
   NADP + HMA <=> H+ + NADPH + 3-oxotetradecanoyl-acp  (cytosol)
   Genes: CP001726_1_1790 or CP001726_1_1815 or CP001726_1_1828 or CP001726_1_1850 or CP001726_1_1983 or CP001726_1_2874 or CP001726_1_3093

4. (3R)-3-Hydroxybutanoyl-[acyl-carrier-protein] hydro-lyase, EC 4.2.1.59
   (R)-3-Hydroxybutanoyl-[acyl-carrier protein] => H2O + But-2-enoyl-[acyl-carrier protein]  (cytosol)

5. Butyryl-[acyl-carrier protein]:malonyl-CoA C-acyltransferase(decarboxylating, oxoacyl- and enoyl-reducing), EC 2.3.1.85, 2.3.1.86
   H+ + NADH + But-2-enoyl-[acyl-carrier protein] => NAD + Butyryl-ACP  (cytosol)
   Genes: CP001726_1_1790 or CP001726_1_1815 or CP001726_1_1828 or CP001726_1_1850 or CP001726_1_1985 or CP001726_1_2874 or CP001726_1_3093

6. butyryl-[acyl-carrier protein]:malonyl-[acyl-carrier-protein] C-acyltransferase (decarboxylating), EC 2.3.1.85, 2.3.1.86
   H+ + Butyryl-ACP + Malonyl-acyl-carrierprotein- => CO2 + 3-Oxohexanoyl-[acp] + ACP  (cytosol)
   Genes: CP001726_1_1790 or CP001726_1_1815 or CP001726_1_1828 or CP001726_1_1850 or CP001726_1_1982 or CP001726_1_1983 or CP001726_1_2874 or CP001726_1_2883 or CP001726_1_3093

7. (3R)-3-Hydroxyhexanoyl-[acyl-carrier-protein]:NADP+ oxidoreductase, EC 2.3.1.85, 2.3.1.86
   NADP + D-3-Hydroxyhexanoyl-[acp] <=> H+ + NADPH + 3-Oxohexanoyl-[acp]  (cytosol)
   Genes: CP001726_1_1790 or CP001726_1_1815 or CP001726_1_1828 or CP001726_1_1850 or CP001726_1_1983 or CP001726_1_2874 or CP001726_1_3093

8. Butyryl-[acyl-carrier protein]:malonyl-CoA C-acyltransferase(decarboxylating, oxoacyl- and enoyl-reducing and thioester-hydrolysing), EC 1.3.1.10, 1.3.1.104, 1.3.1.39
   H+ + NADPH + But-2-enoyl-[acyl-carrier protein] => NADP + Butyryl-ACP  (cytosol)
   Genes: CP001726_1_1985

9. 3-hydroxyacyl-[acyl-carrier-protein] dehydratase (n-C4:0), EC 4.2.1.59
   (R)-3-Hydroxyacyl-[acyl-carrier protein] <=> H2O + But-2-enoyl-[acyl-carrier protein]  (cytosol)

10. (3R)-3-Hydroxybutanoyl-[acyl-carrier-protein] hydro-lyase, EC 2.3.1.85, 2.3.1.86
   D-3-Hydroxyhexanoyl-[acp] <=> H2O + (2E)-Hexenoyl-[acp]  (cytosol)
   Genes: CP001726_1_1790 or CP001726_1_1815 or CP001726_1_1828 or CP001726_1_1850 or CP001726_1_1983 or CP001726_1_2874 or CP001726_1_3093

11. Hexanoyl-[acyl-carrier protein]:malonyl-CoA C-acyltransferase(decarboxylating, oxoacyl- and enoyl-reducing), EC 2.3.1.85, 2.3.1.86
   H+ + NADH + (2E)-Hexenoyl-[acp] => NAD + Hexanoyl-ACP  (cytosol)
   Genes: CP001726_1_1790 or CP001726_1_1815 or CP001726_1_1828 or CP001726_1_1850 or CP001726_1_1985 or CP001726_1_2874 or CP001726_1_3093

12. hexanoyl-[acyl-carrier protein]:malonyl-[acyl-carrier-protein] C-acyltransferase (decarboxylating), EC 2.3.1.85, 2.3.1.86
   H+ + Hexanoyl-ACP + Malonyl-acyl-carrierprotein- => CO2 + 3-oxooctanoyl-acp + ACP  (cytosol)
   Genes: CP001726_1_1790 or CP001726_1_1815 or CP001726_1_1828 or CP001726_1_1850 or CP001726_1_1982 or CP001726_1_1983 or CP001726_1_2874 or CP001726_1_2883 or CP001726_1_3093

13. (3R)-3-Hydroxyoctanoyl-[acyl-carrier-protein]:NADP+ oxidoreductase, EC 2.3.1.85, 2.3.1.86
   NADP + (R)-3-Hydroxyoctanoyl-[acyl-carrier protein] <=> H+ + NADPH + 3-oxooctanoyl-acp  (cytosol)
   Genes: CP001726_1_1790 or CP001726_1_1815 or CP001726_1_1828 or CP001726_1_1850 or CP001726_1_1983 or CP001726_1_2874 or CP001726_1_3093

14. Hexanoyl-[acyl-carrier protein]:oxoacyl- and enoyl-reducing and thioester-hydrolysing), EC 2.3.1.85, 2.3.1.86
   H+ + NADPH + (2E)-Hexenoyl-[acp] => NADP + Hexanoyl-ACP  (cytosol)
   Genes: CP001726_1_1790 or CP001726_1_1815 or CP001726_1_1828 or CP001726_1_1850 or CP001726_1_1985 or CP001726_1_2874 or CP001726_1_3093

15. (3R)-3-Hydroxypalmitoyl-[acyl-carrier-protein] hydro-lyase, EC 2.3.1.85, 2.3.1.86
   R-3-hydroxypalmitoyl-acyl-carrierprotein- <=> H2O + (2E)-Hexadecenoyl-[acp]  (cytosol)
   Genes: CP001726_1_1790 or CP001726_1_1815 or CP001726_1_1828 or CP001726_1_1850 or CP001726_1_1983 or CP001726_1_2874 or CP001726_1_3093

16. Hexadecanoyl-[acyl-carrier protein]:malonyl-CoA C-acyltransferase(decarboxylating, oxoacyl- and enoyl-reducing), EC 2.3.1.85, 2.3.1.86
   H+ + NADH + (2E)-Hexadecenoyl-[acp] => NAD + hexadecanoyl-acp  (cytosol)
   Genes: CP001726_1_1790 or CP001726_1_1815 or CP001726_1_1828 or CP001726_1_1850 or CP001726_1_1985 or CP001726_1_2874 or CP001726_1_3093

17. Hexadecanoyl-[acyl-carrier protein:malonyl-CoA C-acyltransferase(decarboxylating, oxoacyl- and enoyl-reducing and thioester-hydrolysing), EC 2.3.1.85, 2.3.1.86
   H+ + NADPH + (2E)-Hexadecenoyl-[acp] => NADP + hexadecanoyl-acp  (cytosol)
   Genes: CP001726_1_1790 or CP001726_1_1815 or CP001726_1_1828 or CP001726_1_1850 or CP001726_1_1985 or CP001726_1_2874 or CP001726_1_3093

18. trans hexadecenoyl-[acp] reductase, EC 1.3.1.9
   H+ + NADH + (2E)-Hexadecenoyl-[acp] => NAD + Palmitoyl-ACP  (cytosol)
   Genes: CP001726_1_1985

19. 3-oxoacyl-[acyl-carrier-protein] synthase (n-C18:0), EC 2.3.1.179, 2.3.1.41
   H+ + Malonyl-acyl-carrierprotein- + Palmitoyl-ACP => CO2 + ACP + 3-Oxooctadecanoyl-[acyl-carrier protein]  (cytosol)
   Genes: CP001726_1_1982

20. 3-oxoacyl-[acyl-carrier-protein] reductase (n-C18:0), EC 1.1.1.100
   H+ + NADPH + 3-Oxooctadecanoyl-[acyl-carrier protein] <=> NADP + R-3-Hydroxyoctadecanoyl-acyl-carrierprotein-  (cytosol)

21. 3-hydroxyacyl-[acyl-carrier-protein] dehydratase (n-C18:0), EC 4.2.1.59
   R-3-Hydroxyoctadecanoyl-acyl-carrierprotein- => H2O + trans-octadec-2-enoyl-[acyl-carrier protein]  (cytosol)

22. trans hexadecenoyl-[acp] reductase (NADPH, B-specific), EC 1.3.1.10, 1.3.1.104, 1.3.1.39
   H+ + NADPH + (2E)-Hexadecenoyl-[acp] <=> NADP + Palmitoyl-ACP  (cytosol)
   Genes: CP001726_1_1985

23. (3R)-3-Hydroxybutanoyl-[acyl-carrier-protein] hydro-lyase, EC 2.3.1.85, 2.3.1.86
   (R)-3-Hydroxyoctanoyl-[acyl-carrier protein] => H2O + (2E)-Octenoyl-[acp]  (cytosol)
   Genes: CP001726_1_1790 or CP001726_1_1815 or CP001726_1_1828 or CP001726_1_1850 or CP001726_1_1983 or CP001726_1_2874 or CP001726_1_3093

24. Octanoyl-[acyl-carrier protein]:malonyl-CoA C-acyltransferase(decarboxylating, oxoacyl- and enoyl-reducing), EC 2.3.1.85, 2.3.1.86
   H+ + NADH + (2E)-Octenoyl-[acp] => NAD + Octanoyl-ACP  (cytosol)
   Genes: CP001726_1_1790 or CP001726_1_1815 or CP001726_1_1828 or CP001726_1_1850 or CP001726_1_1985 or CP001726_1_2874 or CP001726_1_3093

25. Octanoyl-[acyl-carrier protein]:malonyl-[acyl-carrier-protein] C-acyltransferase (decarboxylating), EC 2.3.1.85, 2.3.1.86
   H+ + Octanoyl-ACP + Malonyl-acyl-carrierprotein- => CO2 + 3-oxodecanoyl-acp + ACP  (cytosol)
   Genes: CP001726_1_1790 or CP001726_1_1815 or CP001726_1_1828 or CP001726_1_1850 or CP001726_1_1982 or CP001726_1_1983 or CP001726_1_2874 or CP001726_1_2883 or CP001726_1_3093

26. (3R)-3-Hydroxydecanoyl-[acyl-carrier-protein]:NADP+ oxidoreductase, EC 2.3.1.85, 2.3.1.86
   H+ + NADPH + 3-oxodecanoyl-acp => NADP + (R)-3-Hydroxydecanoyl-[acyl-carrier protein]  (cytosol)
   Genes: CP001726_1_1790 or CP001726_1_1815 or CP001726_1_1828 or CP001726_1_1850 or CP001726_1_1983 or CP001726_1_2874 or CP001726_1_3093

27. (3R)-3-Hydroxybutanoyl-[acyl-carrier-protein] hydro-lyase, EC 2.3.1.85, 2.3.1.86
   (R)-3-Hydroxydecanoyl-[acyl-carrier protein] <=> H2O + (2E)-Decenoyl-[acp]  (cytosol)
   Genes: CP001726_1_1790 or CP001726_1_1815 or CP001726_1_1828 or CP001726_1_1850 or CP001726_1_1983 or CP001726_1_2874 or CP001726_1_3093

28. Decanoyl-[acyl-carrier protein]:malonyl-CoA C-acyltransferase(decarboxylating, oxoacyl- and enoyl-reducing), EC 2.3.1.85, 2.3.1.86
   H+ + NADH + (2E)-Decenoyl-[acp] => NAD + Decanoyl-ACP  (cytosol)
   Genes: CP001726_1_1790 or CP001726_1_1815 or CP001726_1_1828 or CP001726_1_1850 or CP001726_1_1985 or CP001726_1_2874 or CP001726_1_3093

29. Decanoyl-[acyl-carrier protein]:malonyl-[acyl-carrier-protein] C-acyltransferase (decarboxylating), EC 2.3.1.85, 2.3.1.86
   H+ + Decanoyl-ACP + Malonyl-acyl-carrierprotein- => CO2 + 3-oxododecanoyl-acp + ACP  (cytosol)
   Genes: CP001726_1_1790 or CP001726_1_1815 or CP001726_1_1828 or CP001726_1_1850 or CP001726_1_1982 or CP001726_1_1983 or CP001726_1_2874 or CP001726_1_2883 or CP001726_1_3093

30. (3R)-3-Hydroxydodecanoyl-[acyl-carrier-protein]:NADP+ oxidoreductase, EC 2.3.1.85, 2.3.1.86
   NADP + D-3-Hydroxydodecanoyl-[acp] <=> H+ + NADPH + 3-oxododecanoyl-acp  (cytosol)
   Genes: CP001726_1_1790 or CP001726_1_1815 or CP001726_1_1828 or CP001726_1_1850 or CP001726_1_1983 or CP001726_1_2874 or CP001726_1_3093

31. Decanoyl-[acyl-carrier protein]:malonyl-CoA C-acyltransferase(decarboxylating, oxoacyl- and enoyl-reducing and thioester-hydrolysing), EC 2.3.1.85, 2.3.1.86
   H+ + NADPH + (2E)-Decenoyl-[acp] => NADP + Decanoyl-ACP  (cytosol)
   Genes: CP001726_1_1790 or CP001726_1_1815 or CP001726_1_1828 or CP001726_1_1850 or CP001726_1_1985 or CP001726_1_2874 or CP001726_1_3093

32. Octanoyl-[acyl-carrier protein]:malonyl-CoA C-acyltransferase(decarboxylating, oxoacyl- and enoyl-reducing and thioester-hydrolysing), EC 2.3.1.85, 2.3.1.86
   H+ + NADPH + (2E)-Octenoyl-[acp] => NADP + Octanoyl-ACP  (cytosol)
   Genes: CP001726_1_1790 or CP001726_1_1815 or CP001726_1_1828 or CP001726_1_1850 or CP001726_1_1985 or CP001726_1_2874 or CP001726_1_3093

33. (3R)-3-Hydroxypalmitoyl-[acyl-carrier-protein] hydro-lyase, EC 2.3.1.85, 2.3.1.86
   HMA <=> H2O + (2E)-Tetradecenoyl-[acp]  (cytosol)
   Genes: CP001726_1_1790 or CP001726_1_1815 or CP001726_1_1828 or CP001726_1_1850 or CP001726_1_1983 or CP001726_1_2874 or CP001726_1_3093

34. Tetradecanoyl-[acyl-carrier protein]:malonyl-CoA C-acyltransferase(decarboxylating, oxoacyl- and enoyl-reducing), EC 2.3.1.85, 2.3.1.86
   H+ + NADH + (2E)-Tetradecenoyl-[acp] => NAD + Myristoyl-ACP  (cytosol)
   Genes: CP001726_1_1790 or CP001726_1_1815 or CP001726_1_1828 or CP001726_1_1850 or CP001726_1_1985 or CP001726_1_2874 or CP001726_1_3093

35. Tetradecanoyl-[acyl-carrier protein]:malonyl-[acyl-carrier-protein] C-acyltransferase (decarboxylating), EC 2.3.1.85, 2.3.1.86
   H+ + Myristoyl-ACP + Malonyl-acyl-carrierprotein- => CO2 + 3-oxohexadecanoyl-acp + ACP  (cytosol)
   Genes: CP001726_1_1790 or CP001726_1_1815 or CP001726_1_1828 or CP001726_1_1850 or CP001726_1_1982 or CP001726_1_1983 or CP001726_1_2874 or CP001726_1_2883 or CP001726_1_3093

36. (3R)-3-Hydroxypalmitoyl-[acyl-carrier-protein]:NADP+ oxidoreductase, EC 2.3.1.85, 2.3.1.86
   NADP + R-3-hydroxypalmitoyl-acyl-carrierprotein- <=> H+ + NADPH + 3-oxohexadecanoyl-acp  (cytosol)
   Genes: CP001726_1_1790 or CP001726_1_1815 or CP001726_1_1828 or CP001726_1_1850 or CP001726_1_1983 or CP001726_1_2874 or CP001726_1_3093

37. Tetradecanoyl-[acyl-carrier protein]:malonyl-CoA C-acyltransferase(decarboxylating, oxoacyl- and enoyl-reducing and thioester-hydrolysing), EC 2.3.1.85, 2.3.1.86
   H+ + NADPH + (2E)-Tetradecenoyl-[acp] => NADP + Myristoyl-ACP  (cytosol)
   Genes: CP001726_1_1790 or CP001726_1_1815 or CP001726_1_1828 or CP001726_1_1850 or CP001726_1_1985 or CP001726_1_2874 or CP001726_1_3093

38. (3R)-3-Hydroxybutanoyl-[acyl-carrier protein]:NADP+ oxidoreductase, EC 2.3.1.85, 2.3.1.86
   NADP + (R)-3-Hydroxybutanoyl-[acyl-carrier protein] <=> H+ + NADPH + Acetoacetyl-ACP  (cytosol)
   Genes: CP001726_1_1790 or CP001726_1_1815 or CP001726_1_1828 or CP001726_1_1850 or CP001726_1_1983 or CP001726_1_2874 or CP001726_1_3093

39. Dodecanoyl-[acyl-carrier protein]: malonyl-CoA C-acyltransferase(decarboxylating, oxoacyl- and enoyl-reducing and thioester-hydrolysing), EC 2.3.1.85, 2.3.1.86
   H+ + NADPH + (2E)-Dodecenoyl-[acp] => NADP + Dodecanoyl-ACP  (cytosol)
   Genes: CP001726_1_1790 or CP001726_1_1815 or CP001726_1_1828 or CP001726_1_1850 or CP001726_1_1985 or CP001726_1_2874 or CP001726_1_3093

40. 4-methyl-3-oxo-hexanoyl-ACP:NADP+ oxidoreductase, EC 1.1.1.100
   H+ + NADPH + 4-methyl-3-oxo-hexanoyl-ACP <=> NADP + 4-methyl-3-hydroxy-hexanoyl-ACP  (cytosol)

41. 6-methyl-3-oxo-octanoyl-ACP:NADP+ oxidoreductase, EC 1.1.1.100
   H+ + NADPH + 6-methyl-3-oxo-octanoyl-ACP <=> NADP + 6-methyl-3-hydroxy-octanoyl-ACP  (cytosol)

42. 8-methyl-3-oxo-decanoyl-ACP:NADP+ oxidoreductase, EC 1.1.1.100
   H+ + NADPH + 8-methyl-3-oxo-decanoyl-ACP <=> NADP + 8-methyl-3-hydroxy-decanoyl-ACP  (cytosol)

43. 10-methyl-3-oxo-dodecanoyl-ACP:NADP+ oxidoreductase, EC 1.1.1.100
   H+ + NADPH + 10-methyl-3-oxo-dodecanoyl-ACP <=> NADP + 10-methyl-3-hydroxy-dodecanoyl-ACP  (cytosol)

44. 12-methyl-3-oxo-tetra-decanoyl-ACP:NADP+ oxidoreductase, EC 1.1.1.100
   H+ + NADPH + 12-methyl-3-oxo-tetra-decanoyl-ACP <=> NADP + 12-methyl-3-hydroxy-tetra-decanoyl-ACP  (cytosol)

45. 14-methyl-3-oxo-hexa-decanoyl-ACP:NADP+ oxidoreductase, EC 1.1.1.100
   H+ + NADPH + 14-methyl-3-oxo-hexa-decanoyl-ACP <=> NADP + 14-methyl-3-hydroxy-hexa-decanoyl-ACP  (cytosol)

46. 5-methyl-3-oxo-hexanoyl-ACP:NADP+ oxidoreductase, EC 1.1.1.100
   H+ + NADPH + 5-methyl-3-oxo-hexanoyl-ACP <=> NADP + 5-methyl-3-hydroxy-hexanoyl-ACP  (cytosol)

47. 7-methyl-3-oxo-octanoyl-ACP:NADP+ oxidoreductase, EC 1.1.1.100
   H+ + NADPH + 7-methyl-3-oxo-octanoyl-ACP <=> NADP + 7-methyl-3-hydroxy-octanoyl-ACP  (cytosol)

48. 9-methyl-3-oxo-decanoyl-ACP:NADP+ oxidoreductase, EC 1.1.1.100
   H+ + NADPH + 9-methyl-3-oxo-decanoyl-ACP <=> NADP + 9-methyl-3-hydroxy-decanoyl-ACP  (cytosol)

49. 11-methyl-3-oxo-dodecanoyl-ACP:NADP+ oxidoreductase, EC 1.1.1.100
   H+ + NADPH + 11-methyl-3-oxo-dodecanoyl-ACP <=> NADP + 11-methyl-3-hydroxy-dodecanoyl-ACP  (cytosol)

50. 13-methyl-3-oxo-tetra-decanoyl-ACP:NADP+ oxidoreductase, EC 1.1.1.100
   H+ + NADPH + 13-methyl-3-oxo-tetra-decanoyl-ACP <=> NADP + 13-methyl-3-hydroxy-tetra-decanoyl-ACP  (cytosol)

51. 15-methyl-3-oxo-hexa-decanoyl-ACP:NADP+ oxidoreductase, EC 1.1.1.100
   H+ + NADPH + 15-methyl-3-oxo-hexa-decanoyl-ACP <=> NADP + 15-methyl-3-hydroxy-hexa-decanoyl-ACP  (cytosol)

52. 4-methyl-3-oxo-pentanoyl-ACP:NADP+ oxidoreductase, EC 1.1.1.100
   H+ + NADPH + 4-methyl-3-oxo-pentanoyl-ACP <=> NADP + 4-methyl-3-hydroxy-pentanoyl-ACP  (cytosol)

53. 6-methyl-3-oxo-heptanoyl-ACP:NADP+ oxidoreductase, EC 1.1.1.100
   H+ + NADPH + 6-methyl-3-oxo-heptanoyl-ACP <=> NADP + 6-methyl-3-hydroxy-heptanoyl-ACP  (cytosol)

54. 8-methyl-3-oxo-nonanoyl-ACP:NADP+ oxidoreductase, EC 1.1.1.100
   H+ + NADPH + 8-methyl-3-oxo-nonanoyl-ACP <=> NADP + 8-methyl-3-hydroxy-nonanoyl-ACP  (cytosol)

55. 10-methyl-3-oxo-undecanoyl-ACP:NADP+ oxidoreductase, EC 1.1.1.100
   H+ + NADPH + 10-methyl-3-oxo-undecanoyl-ACP <=> NADP + 10-methyl-3-hydroxy-undecanoyl-ACP  (cytosol)

56. 12-methyl-3-oxo-tridecanoyl-ACP:NADP+ oxidoreductase, EC 1.1.1.100
   H+ + NADPH + 12-methyl-3-oxo-tridecanoyl-ACP <=> NADP + 12-methyl-3-hydroxy-tridecanoyl-ACP  (cytosol)

57. 14-methyl-3-oxo-pentadecanoyl-ACP:NADP+ oxidoreductase, EC 1.1.1.100
   H+ + NADPH + 14-methyl-3-oxo-pentadecanoyl-ACP <=> NADP + 14-methyl-3-hydroxy-pentadecanoyl-ACP  (cytosol)

58. 3-Hydroxyoctodecanoyl-ACP:NADP+ oxidoreductase, EC 1.1.1.100
   H+ + NADPH + 3-Oxooctodecanoyl-ACP <=> NADP + 3-Hydroxyoctodecanoyl-ACP  (cytosol)

59. acyl-[acyl-carrier-protein]:NAD+ oxidoreductase, EC 1.3.1.9
   H+ + NADH + trans-2,3-Dehydroacyl-[acyl-carrier protein] => NAD + Acyl-[acyl-carrier protein]  (cytosol)
   Genes: CP001726_1_1985

60. Acyl-[acyl-carrier protein]:NADP+ oxidoreductase (A-specific), EC 1.3.1.10, 1.3.1.104, 1.3.1.39
   H+ + NADPH + trans-2,3-Dehydroacyl-[acyl-carrier protein] => NADP + Acyl-[acyl-carrier protein]  (cytosol)
   Genes: CP001726_1_1985

61. (3R)-3-Hydroxypalmitoyl-[acyl-carrier protein] hydro-lyase, EC 4.2.1.59
   R-3-hydroxypalmitoyl-acyl-carrierprotein- <=> H2O + 2-Hexadecenoyl-[acyl-carrier protein]  (cytosol)

62. rxn07579, EC 1.3.1.9
   H+ + NADH + (2E)-Octadecenoyl-[acp] => NAD + Stearoyl-[acyl-carrier protein]  (cytosol)
   Genes: CP001726_1_1985

63. 3-oxoacyl-[acyl-carrier-protein] synthase (n-C12:1), EC 2.3.1.179, 2.3.1.41
   H+ + Malonyl-acyl-carrierprotein- + cis-dec-3-enoyl-[acyl-carrier protein] => CO2 + ACP + 3-oxo-cis-dodec-5-enoyl-[acyl-carrier protein]  (cytosol)
   Genes: CP001726_1_1982

64. 3-oxoacyl-[acyl-carrier-protein] reductase (n-C12:1), EC 1.1.1.100
   H+ + NADPH + 3-oxo-cis-dodec-5-enoyl-[acyl-carrier protein] <=> NADP + (R)-3-hydroxy-cis-dodec-5-enoyl-[acyl-carrier protein]  (cytosol)

65. 3-hydroxyacyl-[acyl-carrier-protein] dehydratase (n-C12:1), EC 4.2.1.59
   (R)-3-hydroxy-cis-dodec-5-enoyl-[acyl-carrier protein] => H2O + trans-3-cis-5-dodecenoyl-[acyl-carrier protein]  (cytosol)

66. enoyl-[acyl-carrier-protein] reductase (NADH) (n-C12:1), EC 1.3.1.9
   H+ + NADH + trans-3-cis-5-dodecenoyl-[acyl-carrier protein] <=> NAD + cis-dodec-5-enoyl-[acyl-carrier protein]  (cytosol)
   Genes: CP001726_1_1985

67. 3-oxoacyl-[acyl-carrier-protein] synthase (n-C14:1), EC 2.3.1.179, 2.3.1.41
   H+ + Malonyl-acyl-carrierprotein- + cis-dodec-5-enoyl-[acyl-carrier protein] => CO2 + ACP + 3-oxo-cis-myristol-7-eoyl-[acyl-carrier protein]  (cytosol)
   Genes: CP001726_1_1982

68. 3-oxoacyl-[acyl-carrier-protein] reductase (n-C14:1), EC 1.1.1.100
   H+ + NADPH + 3-oxo-cis-myristol-7-eoyl-[acyl-carrier protein] <=> NADP + (R)-3-hydroxy-cis-myristol-7-eoyl-[acyl-carrier protein]  (cytosol)

69. 3-hydroxyacyl-[acyl-carrier-protein] dehydratase (n-C14:1), EC 4.2.1.59
   (R)-3-hydroxy-cis-myristol-7-eoyl-[acyl-carrier protein] => H2O + trans-3-cis-7-myristoleoyl-[acyl-carrier protein]  (cytosol)

70. enoyl-[acyl-carrier-protein] reductase (NADH) (n-C14:1), EC 1.3.1.9
   H+ + NADH + trans-3-cis-7-myristoleoyl-[acyl-carrier protein] <=> NAD + Tetradecenoyl-ACP  (cytosol)
   Genes: CP001726_1_1985

71. 3-oxoacyl-[acyl-carrier-protein] synthase (n-C16:1), EC 2.3.1.179, 2.3.1.41
   H+ + Malonyl-acyl-carrierprotein- + Tetradecenoyl-ACP => CO2 + ACP + 3-oxo-cis-palm-9-eoyl-[acyl-carrier protein]  (cytosol)
   Genes: CP001726_1_1982

72. 3-oxoacyl-[acyl-carrier-protein] reductase (n-C16:1), EC 1.1.1.100
   H+ + NADPH + 3-oxo-cis-palm-9-eoyl-[acyl-carrier protein] <=> NADP + (R)-3-hydroxy-cis-palm-9-eoyl-[acyl-carrier protein]  (cytosol)

73. 3-hydroxyacyl-[acyl-carrier-protein] dehydratase (n-C16:1), EC 4.2.1.59
   (R)-3-hydroxy-cis-palm-9-eoyl-[acyl-carrier protein] => H2O + trans-3-cis-9-palmitoleoyl-[acyl-carrier protein]  (cytosol)

74. enoyl-[acyl-carrier-protein] reductase (NADH) (n-C16:1), EC 1.3.1.9
   H+ + NADH + trans-3-cis-9-palmitoleoyl-[acyl-carrier protein] <=> NAD + Hexadecenoyl-ACP  (cytosol)
   Genes: CP001726_1_1985

75. 3-oxoacyl-[acyl-carrier-protein] synthase (n-C18:1), EC 2.3.1.179, 2.3.1.41
   H+ + Malonyl-acyl-carrierprotein- + Hexadecenoyl-ACP => CO2 + ACP + 3-oxo-cis-vacc-11-enoyl-[acyl-carrier protein]  (cytosol)
   Genes: CP001726_1_1982

76. 3-oxoacyl-[acyl-carrier-protein] reductase (n-C18:1), EC 1.1.1.100
   H+ + NADPH + 3-oxo-cis-vacc-11-enoyl-[acyl-carrier protein] <=> NADP + (R)-3-hydroxy-cis-vacc-11-enoyl-[acyl-carrier protein]  (cytosol)

77. 3-hydroxyacyl-[acyl-carrier-protein] dehydratase (n-C18:1), EC 4.2.1.59
   (R)-3-hydroxy-cis-vacc-11-enoyl-[acyl-carrier protein] => H2O + trans-3-cis-11-vacceoyl-[acyl-carrier protein]  (cytosol)

78. enoyl-[acyl-carrier-protein] reductase (NADH) (n-C18:1), EC 1.3.1.9
   H+ + NADH + trans-3-cis-11-vacceoyl-[acyl-carrier protein] <=> NAD + Octadecenoyl-ACP  (cytosol)
   Genes: CP001726_1_1985

79. enoyl-[acyl-carrier-protein] reductase (NADPH) (n-C18:1), EC 1.3.1.10, 1.3.1.104, 1.3.1.39
   H+ + NADPH + trans-3-cis-11-vacceoyl-[acyl-carrier protein] <=> NADP + Octadecenoyl-ACP  (cytosol)
   Genes: CP001726_1_1985

80. enoyl-[acyl-carrier-protein] reductase (NADPH) (n-C16:1), EC 1.3.1.10, 1.3.1.104, 1.3.1.39
   H+ + NADPH + trans-3-cis-9-palmitoleoyl-[acyl-carrier protein] <=> NADP + Hexadecenoyl-ACP  (cytosol)
   Genes: CP001726_1_1985

81. enoyl-[acyl-carrier-protein] reductase (NADPH) (n-C14:1), EC 1.3.1.10, 1.3.1.104, 1.3.1.39
   H+ + NADPH + trans-3-cis-7-myristoleoyl-[acyl-carrier protein] <=> NADP + Tetradecenoyl-ACP  (cytosol)
   Genes: CP001726_1_1985

82. enoyl-[acyl-carrier-protein] reductase (NADPH) (n-C12:1), EC 1.3.1.10, 1.3.1.104, 1.3.1.39
   H+ + NADPH + trans-3-cis-5-dodecenoyl-[acyl-carrier protein] <=> NADP + cis-dodec-5-enoyl-[acyl-carrier protein]  (cytosol)
   Genes: CP001726_1_1985

83. b-ketoacyl synthetase (Iso-C14:0), EC 2.3.1.179, 2.3.1.41
   12 H+ + 8 NADPH + 4 Malonyl-acyl-carrierprotein- + Iso-C6:0 ACP => 4 H2O + 4 CO2 + 8 NADP + 4 ACP + Iso-C14:0 ACP  (cytosol)
   Genes: CP001726_1_1982

84. b-ketoacyl synthetase (Iso-C15:0), EC 2.3.1.179, 2.3.1.41
   12 H+ + 8 NADPH + 4 Malonyl-acyl-carrierprotein- + Iso-C7:0 ACP => 4 H2O + 4 CO2 + 8 NADP + 4 ACP + iso-C15:0 ACP  (cytosol)
   Genes: CP001726_1_1982

85. b-ketoacyl synthetase (C15:0), EC 2.3.1.179, 2.3.1.41
   15 H+ + 10 NADPH + 5 Malonyl-acyl-carrierprotein- + Fatty Acid (n-C5:0 ACP) => 5 H2O + 5 CO2 + 10 NADP + 5 ACP + pentadecanoyl-ACP (n-C15:0ACP)  (cytosol)
   Genes: CP001726_1_1982

86. b-ketoacyl synthetase (Iso-C16:0), EC 2.3.1.179, 2.3.1.41
   15 H+ + 10 NADPH + 5 Malonyl-acyl-carrierprotein- + Iso-C6:0 ACP => 5 H2O + 5 CO2 + 10 NADP + 5 ACP + Iso-C16:0 ACP  (cytosol)
   Genes: CP001726_1_1982

87. b-ketoacyl synthetase (C17:0), EC 2.3.1.179, 2.3.1.41
   18 H+ + 12 NADPH + 6 Malonyl-acyl-carrierprotein- + Fatty Acid (n-C5:0 ACP) => 6 H2O + 6 CO2 + 12 NADP + 6 ACP + heptadecanoyl-ACP (n-C17:0ACP)  (cytosol)
   Genes: CP001726_1_1982

88. MALONYL-ACPDECARBOX-RXN, EC 2.3.1.179, 2.3.1.41
   H+ + Malonyl-acyl-carrierprotein- => CO2 + Acetyl-ACP  (cytosol)
   Genes: CP001726_1_1982

89. Acyl-[acyl-carrier-protein]:malonyl-[acyl-carrier-protein] C-acyltransferase (decarboxylating), EC 2.3.1.85, 2.3.1.86
   H+ + Malonyl-acyl-carrierprotein- + Acetyl-ACP => CO2 + Acetoacetyl-ACP + ACP  (cytosol)
   Genes: CP001726_1_1790 or CP001726_1_1815 or CP001726_1_1828 or CP001726_1_1850 or CP001726_1_1982 or CP001726_1_1983 or CP001726_1_2874 or CP001726_1_2883 or CP001726_1_3093